Model Exported from COBRA Toolbox (hongzhonglu/yeast_GEM_multi_omics_analysis): Glycerolipid metabolism
Organism: Saccharomyces cerevisiae S288C
180 reactions and 24 genes.

reaction | equation | compartment | EC | gene rule | PMID
alcohol dehydrogenase (glycerol, NADP) | D-glyceraldehyde + H+ + NADPH -> glycerol + NADP(+) | cytoplasm | - | YPR1 or GRE3 | -
glycerol kinase | ATP + glycerol -> ADP + glycerol 3-phosphate + H+ | cytoplasm | - | GUT1 | -
glycerol-3-phosphatase | glycerol 3-phosphate + H2O -> glycerol + phosphate | cytoplasm | - | GPP2 or GPP1 | -
dihydroxyacetone kinase | ATP + glycerone -> ADP + dihydroxyacetone phosphate + H+ | cytoplasm | - | DAK2 or DAK1 | -
glycerol-3-phosphate acyltransferase (16:0), ER membrane | 2 H+ + palmitoyl-CoA + glycerol 3-phosphate -> CoA + 1-acyl-sn-glycerol 3-phosphate (16:0) | cytoplasm | - | SCT1 or GPT2 | -
1-acyl-sn-glycerol-3-phosphate acyltransferase (1-16:0, 2-16:1), ER membrane | palmitoleoyl-CoA(4-) + 1-acyl-sn-glycerol 3-phosphate (16:0) -> CoA + phosphatidate (1-16:0, 2-16:1) | cytoplasm | - | ALE1 | -
PA phosphatase (1-16:0, 2-16:1), ER membrane | H2O + phosphatidate (1-16:0, 2-16:1) -> 2 H+ + phosphate + diglyceride (1-16:0, 2-16:1) | cytoplasm | - | PAH1 | -
diacylglycerol acyltransferase (1-16:0, 2-16:1, 3-16:0), ER membrane | palmitoyl-CoA + diglyceride (1-16:0, 2-16:1) -> CoA + triglyceride (1-16:0, 2-16:1, 3-16:0) | cytoplasm | - | ARE1 or ARE2 or DGA1 | -
diacylglycerol acyltransferase (1-16:0, 2-16:1, 3-16:1), ER membrane | palmitoleoyl-CoA(4-) + diglyceride (1-16:0, 2-16:1) -> CoA + triglyceride (1-16:0, 2-16:1, 3-16:1) | cytoplasm | - | ARE1 or ARE2 or DGA1 | -
PC (1-16:0, 2-16:1) diacylglycerol (1-16:0, 2-16:1) acyltransferase, ER membrane | diglyceride (1-16:0, 2-16:1) + phosphatidylcholine (1-16:0, 2-16:1) <-> triglyceride (1-16:0, 2-16:1, 3-16:1) + 1-acylglycerophosphocholine (16:0) | cytoplasm | - | LRO1 | -
PC (1-16:0, 2-16:1) diacylglycerol (1-18:1, 2-16:1) acyltransferase, ER membrane | diglyceride (1-18:1, 2-16:1) + phosphatidylcholine (1-16:0, 2-16:1) <-> triglyceride (1-18:1, 2-16:1, 3-16:1) + 1-acylglycerophosphocholine (16:0) | cytoplasm | - | LRO1 | -
diacylglycerol acyltransferase (1-16:0, 2-16:1, 3-18:0), ER membrane | stearoyl-CoA + diglyceride (1-16:0, 2-16:1) -> CoA + triglyceride (1-16:0, 2-16:1, 3-18:0) | cytoplasm | - | ARE1 or ARE2 or DGA1 | -
diacylglycerol acyltransferase (1-16:0, 2-16:1, 3-18:1), ER membrane | oleoyl-CoA + diglyceride (1-16:0, 2-16:1) -> CoA + triglyceride (1-16:0, 2-16:1, 3-18:1) | cytoplasm | - | ARE1 or ARE2 or DGA1 | -
PE (1-18:0, 2-18:1) diacylglycerol (1-16:0, 2-16:1) acyltransferase, ER membrane | diglyceride (1-16:0, 2-16:1) + phosphatidylethanolamine (1-18:0, 2-18:1) <-> triglyceride (1-16:0, 2-16:1, 3-18:1) + 1-acylglycerophosphoethanolamine (18:0) | cytoplasm | - | LRO1 | -
glycerol-3-phosphate acyltransferase (16:1), ER membrane | 2 H+ + palmitoleoyl-CoA(4-) + glycerol 3-phosphate -> CoA + 1-acyl-sn-glycerol 3-phosphate (16:1) | cytoplasm | - | SCT1 or GPT2 | -
1-acyl-sn-glycerol-3-phosphate acyltransferase (1-16:1, 2-16:1), ER membrane | palmitoleoyl-CoA(4-) + 1-acyl-sn-glycerol 3-phosphate (16:1) -> CoA + phosphatidate (1-16:1, 2-16:1) | cytoplasm | - | ALE1 | -
PA phosphatase (1-16:1, 2-16:1), ER membrane | H2O + phosphatidate (1-16:1, 2-16:1) -> 2 H+ + phosphate + diglyceride (1-16:1, 2-16:1) | cytoplasm | - | PAH1 | -
diacylglycerol acyltransferase (1-16:1, 2-16:1, 3-16:0), ER membrane | palmitoyl-CoA + diglyceride (1-16:1, 2-16:1) -> CoA + triglyceride (1-16:1, 2-16:1, 3-16:0) | cytoplasm | - | ARE1 or ARE2 or DGA1 | -
diacylglycerol acyltransferase (1-16:1, 2-16:1, 3-16:1), ER membrane | palmitoleoyl-CoA(4-) + diglyceride (1-16:1, 2-16:1) -> CoA + triglyceride (1-16:1, 2-16:1, 3-16:1) | cytoplasm | - | ARE1 or ARE2 or DGA1 | -
PC (1-18:1, 2-16:1) diacylglycerol (1-16:1, 2-16:1) acyltransferase, ER membrane | diglyceride (1-16:1, 2-16:1) + phosphatidylcholine (1-18:1, 2-16:1) <-> triglyceride (1-16:1, 2-16:1, 3-16:1) + 1-acylglycerophosphocholine (18:1) | cytoplasm | - | LRO1 | -
PC (1-18:1, 2-16:1) diacylglycerol (1-16:1, 2-18:1) acyltransferase, ER membrane | diglyceride (1-16:1, 2-18:1) + phosphatidylcholine (1-18:1, 2-16:1) <-> triglyceride (1-16:1, 2-18:1, 3-16:1) + 1-acylglycerophosphocholine (18:1) | cytoplasm | - | LRO1 | -
diacylglycerol acyltransferase (1-16:1, 2-16:1, 3-18:0), ER membrane | stearoyl-CoA + diglyceride (1-16:1, 2-16:1) -> CoA + triglyceride (1-16:1, 2-16:1, 3-18:0) | cytoplasm | - | ARE1 or ARE2 or DGA1 | -
diacylglycerol acyltransferase (1-16:1, 2-16:1, 3-18:1), ER membrane | oleoyl-CoA + diglyceride (1-16:1, 2-16:1) -> CoA + triglyceride (1-16:1, 2-16:1, 3-18:1) | cytoplasm | - | ARE1 or ARE2 or DGA1 | -
glycerol-3-phosphate acyltransferase (18:0), ER membrane | 2 H+ + stearoyl-CoA + glycerol 3-phosphate -> CoA + 1-acyl-sn-glycerol 3-phosphate (18:0) | cytoplasm | - | GPT2 | -
1-acyl-sn-glycerol-3-phosphate acyltransferase (1-18:0, 2-16:1), ER membrane | palmitoleoyl-CoA(4-) + 1-acyl-sn-glycerol 3-phosphate (18:0) -> CoA + phosphatidate (1-18:0, 2-16:1) | cytoplasm | - | ALE1 | -
PA phosphatase (1-18:0, 2-16:1), ER membrane | H2O + phosphatidate (1-18:0, 2-16:1) -> 2 H+ + phosphate + diglyceride (1-18:0, 2-16:1) | cytoplasm | - | PAH1 | -
diacylglycerol acyltransferase (1-18:0, 2-16:1, 3-16:0), ER membrane | palmitoyl-CoA + diglyceride (1-18:0, 2-16:1) -> CoA + triglyceride (1-18:0, 2-16:1, 3-16:0) | cytoplasm | - | ARE1 or ARE2 or DGA1 | -
diacylglycerol acyltransferase (1-18:0, 2-16:1, 3-16:1), ER membrane | palmitoleoyl-CoA(4-) + diglyceride (1-18:0, 2-16:1) -> CoA + triglyceride (1-18:0, 2-16:1, 3-16:1) | cytoplasm | - | ARE1 or ARE2 or DGA1 | -
diacylglycerol acyltransferase (1-18:0, 2-16:1, 3-18:0), ER membrane | stearoyl-CoA + diglyceride (1-18:0, 2-16:1) -> CoA + triglyceride (1-18:0, 2-16:1, 3-18:0) | cytoplasm | - | ARE1 or ARE2 or DGA1 | -
diacylglycerol acyltransferase (1-18:0, 2-16:1, 3-18:1), ER membrane | oleoyl-CoA + diglyceride (1-18:0, 2-16:1) -> CoA + triglyceride (1-18:0, 2-16:1, 3-18:1) | cytoplasm | - | ARE1 or ARE2 or DGA1 | -
glycerol-3-phosphate acyltransferase (18:1), ER membrane | 2 H+ + oleoyl-CoA + glycerol 3-phosphate -> CoA + 1-acyl-sn-glycerol 3-phosphate (18:1) | cytoplasm | - | GPT2 | -
dihydroxyacetone phosphate acyltransferase (16:0), ER membrane | 2 H+ + palmitoyl-CoA + dihydroxyacetone phosphate -> CoA + acylglycerone phosphate (16:0) | cytoplasm | - | SCT1 or GPT2 | -
dihydroxyacetone phosphate acyltransferase (16:1), ER membrane | 2 H+ + palmitoleoyl-CoA(4-) + dihydroxyacetone phosphate -> CoA + acylglycerone phosphate (16:1) | cytoplasm | - | SCT1 or GPT2 | -
dihydroxyacetone phosphate acyltransferase (18:0), ER membrane | 2 H+ + stearoyl-CoA + dihydroxyacetone phosphate -> CoA + acylglycerone phosphate (18:0) | cytoplasm | - | GPT2 | -
dihydroxyacetone phosphate acyltransferase (18:1), ER membrane | 2 H+ + oleoyl-CoA + dihydroxyacetone phosphate -> CoA + acylglycerone phosphate (18:1) | cytoplasm | - | GPT2 | -
glycerol-3-phosphate acyltransferase (16:0), lipid particle | glycerol 3-phosphate + 2 H+ + palmitoyl-CoA -> CoA + 1-acyl-sn-glycerol 3-phosphate (16:0) | cytoplasm | - | GPT2 | -
1-acyl-sn-glycerol-3-phosphate acyltransferase (1-16:0, 2-18:1), lipid particle | oleoyl-CoA + 1-acyl-sn-glycerol 3-phosphate (16:0) -> CoA + phosphatidate (1-16:0, 2-18:1) | cytoplasm | - | SLC1 or TGL4 or TGL5 | -
glycerol-3-phosphate acyltransferase (16:1), lipid particle | glycerol 3-phosphate + 2 H+ + palmitoleoyl-CoA(4-) -> CoA + 1-acyl-sn-glycerol 3-phosphate (16:1) | cytoplasm | - | GPT2 | -
1-acyl-sn-glycerol-3-phosphate acyltransferase (1-16:1, 2-18:1), lipid particle | oleoyl-CoA + 1-acyl-sn-glycerol 3-phosphate (16:1) -> CoA + phosphatidate (1-16:1, 2-18:1) | cytoplasm | - | SLC1 or TGL4 or TGL5 | -
glycerol-3-phosphate acyltransferase (18:0), lipid particle | glycerol 3-phosphate + 2 H+ + stearoyl-CoA -> CoA + 1-acyl-sn-glycerol 3-phosphate (18:0) | cytoplasm | - | GPT2 | -
1-acyl-sn-glycerol-3-phosphate acyltransferase (1-18:0, 2-18:1), lipid particle | oleoyl-CoA + 1-acyl-sn-glycerol 3-phosphate (18:0) -> CoA + phosphatidate (1-18:0, 2-18:1) | cytoplasm | - | SLC1 or TGL4 or TGL5 | -
glycerol-3-phosphate acyltransferase (18:1), lipid particle | glycerol 3-phosphate + 2 H+ + oleoyl-CoA -> CoA + 1-acyl-sn-glycerol 3-phosphate (18:1) | cytoplasm | - | GPT2 | -
1-acyl-sn-glycerol-3-phosphate acyltransferase (1-18:1, 2-18:1), lipid particle | oleoyl-CoA + 1-acyl-sn-glycerol 3-phosphate (18:1) -> CoA + phosphatidate (1-18:1, 2-18:1) | cytoplasm | - | SLC1 or TGL4 or TGL5 | -
dihydroxyacetone phosphate acyltransferase (16:0), lipid particle | dihydroxyacetone phosphate + 2 H+ + palmitoyl-CoA -> CoA + acylglycerone phosphate (16:0) | cytoplasm | - | GPT2 | -
dihydroxyacetone phosphate acyltransferase (16:1), lipid particle | dihydroxyacetone phosphate + 2 H+ + palmitoleoyl-CoA(4-) -> CoA + acylglycerone phosphate (16:1) | cytoplasm | - | GPT2 | -
dihydroxyacetone phosphate acyltransferase (18:0), lipid particle | dihydroxyacetone phosphate + 2 H+ + stearoyl-CoA -> CoA + acylglycerone phosphate (18:0) | cytoplasm | - | GPT2 | -
dihydroxyacetone phosphate acyltransferase (18:1), lipid particle | dihydroxyacetone phosphate + 2 H+ + oleoyl-CoA -> CoA + acylglycerone phosphate (18:1) | cytoplasm | - | GPT2 | -
PA phosphatase (1-16:0, 2-18:1), ER membrane | H2O + phosphatidate (1-16:0, 2-18:1) -> 2 H+ + phosphate + diglyceride (1-16:0, 2-18:1) | cytoplasm | - | PAH1 | -
diacylglycerol acyltransferase (1-16:0, 2-18:1, 3-16:0), ER membrane | palmitoyl-CoA + diglyceride (1-16:0, 2-18:1) -> CoA + triglyceride (1-16:0, 2-18:1, 3-16:0) | cytoplasm | - | ARE1 or ARE2 or DGA1 | -
diacylglycerol acyltransferase (1-16:0, 2-18:1, 3-16:1), ER membrane | palmitoleoyl-CoA(4-) + diglyceride (1-16:0, 2-18:1) -> CoA + triglyceride (1-16:0, 2-18:1, 3-16:1) | cytoplasm | - | ARE1 or ARE2 or DGA1 | -
diacylglycerol acyltransferase (1-16:0, 2-18:1, 3-18:0), ER membrane | stearoyl-CoA + diglyceride (1-16:0, 2-18:1) -> CoA + triglyceride (1-16:0, 2-18:1, 3-18:0) | cytoplasm | - | ARE1 or ARE2 or DGA1 | -
diacylglycerol acyltransferase (1-16:0, 2-18:1, 3-18:1), ER membrane | oleoyl-CoA + diglyceride (1-16:0, 2-18:1) -> CoA + triglyceride (1-16:0, 2-18:1, 3-18:1) | cytoplasm | - | ARE1 or ARE2 or DGA1 | -
PA phosphatase (1-16:1, 2-18:1), ER membrane | H2O + phosphatidate (1-16:1, 2-18:1) -> 2 H+ + phosphate + diglyceride (1-16:1, 2-18:1) | cytoplasm | - | PAH1 | -
diacylglycerol acyltransferase (1-16:1, 2-18:1, 3-16:0), ER membrane | palmitoyl-CoA + diglyceride (1-16:1, 2-18:1) -> CoA + triglyceride (1-16:1, 2-18:1, 3-16:0) | cytoplasm | - | ARE1 or ARE2 or DGA1 | -
diacylglycerol acyltransferase (1-16:1, 2-18:1, 3-16:1), ER membrane | palmitoleoyl-CoA(4-) + diglyceride (1-16:1, 2-18:1) -> CoA + triglyceride (1-16:1, 2-18:1, 3-16:1) | cytoplasm | - | ARE1 or ARE2 or DGA1 | -
diacylglycerol acyltransferase (1-16:1, 2-18:1, 3-18:0), ER membrane | stearoyl-CoA + diglyceride (1-16:1, 2-18:1) -> CoA + triglyceride (1-16:1, 2-18:1, 3-18:0) | cytoplasm | - | ARE1 or ARE2 or DGA1 | -
diacylglycerol acyltransferase (1-16:1, 2-18:1, 3-18:1), ER membrane | oleoyl-CoA + diglyceride (1-16:1, 2-18:1) -> CoA + triglyceride (1-16:1, 2-18:1, 3-18:1) | cytoplasm | - | ARE1 or ARE2 or DGA1 | -
PA phosphatase (1-18:0, 2-18:1), ER membrane | H2O + phosphatidate (1-18:0, 2-18:1) -> 2 H+ + phosphate + diglyceride (1-18:0, 2-18:1) | cytoplasm | - | PAH1 | -
diacylglycerol acyltransferase (1-18:0, 2-18:1, 3-16:0), ER membrane | palmitoyl-CoA + diglyceride (1-18:0, 2-18:1) -> CoA + triglyceride (1-18:0, 2-18:1, 3-16:0) | cytoplasm | - | ARE1 or ARE2 or DGA1 | -
diacylglycerol acyltransferase (1-18:0, 2-18:1, 3-16:1), ER membrane | palmitoleoyl-CoA(4-) + diglyceride (1-18:0, 2-18:1) -> CoA + triglyceride (1-18:0, 2-18:1, 3-16:1) | cytoplasm | - | ARE1 or ARE2 or DGA1 | -
diacylglycerol acyltransferase (1-18:0, 2-18:1, 3-18:0), ER membrane | stearoyl-CoA + diglyceride (1-18:0, 2-18:1) -> CoA + triglyceride (1-18:0, 2-18:1, 3-18:0) | cytoplasm | - | ARE1 or ARE2 or DGA1 | -
diacylglycerol acyltransferase (1-18:0, 2-18:1, 3-18:1), ER membrane | oleoyl-CoA + diglyceride (1-18:0, 2-18:1) -> CoA + triglyceride (1-18:0, 2-18:1, 3-18:1) | cytoplasm | - | ARE1 or ARE2 or DGA1 | -
PA phosphatase (1-18:1, 2-16:1), ER membrane | H2O + phosphatidate (1-18:1, 2-16:1) -> 2 H+ + phosphate + diglyceride (1-18:1, 2-16:1) | cytoplasm | - | PAH1 | -
diacylglycerol acyltransferase (1-18:1, 2-16:1, 3-16:0), ER membrane | palmitoyl-CoA + diglyceride (1-18:1, 2-16:1) -> CoA + triglyceride (1-18:1, 2-16:1, 3-16:0) | cytoplasm | - | ARE1 or ARE2 or DGA1 | -
diacylglycerol acyltransferase (1-18:1, 2-16:1, 3-16:1), ER membrane | palmitoleoyl-CoA(4-) + diglyceride (1-18:1, 2-16:1) -> CoA + triglyceride (1-18:1, 2-16:1, 3-16:1) | cytoplasm | - | ARE1 or ARE2 or DGA1 | -
diacylglycerol acyltransferase (1-18:1, 2-16:1, 3-18:0), ER membrane | stearoyl-CoA + diglyceride (1-18:1, 2-16:1) -> CoA + triglyceride (1-18:1, 2-16:1, 3-18:0) | cytoplasm | - | ARE1 or ARE2 or DGA1 | -
diacylglycerol acyltransferase (1-18:1, 2-16:1, 3-18:1), ER membrane | oleoyl-CoA + diglyceride (1-18:1, 2-16:1) -> CoA + triglyceride (1-18:1, 2-16:1, 3-18:1) | cytoplasm | - | ARE1 or ARE2 or DGA1 | -
PA phosphatase (1-18:1, 2-18:1), ER membrane | H2O + phosphatidate (1-18:1, 2-18:1) -> 2 H+ + phosphate + diglyceride (1-18:1, 2-18:1) | cytoplasm | - | PAH1 | -
diacylglycerol acyltransferase (1-18:1, 2-18:1, 3-16:0), ER membrane | palmitoyl-CoA + diglyceride (1-18:1, 2-18:1) -> CoA + triglyceride (1-18:1, 2-18:1, 3-16:0) | cytoplasm | - | ARE1 or ARE2 or DGA1 | -
diacylglycerol acyltransferase (1-18:1, 2-18:1, 3-16:1), ER membrane | palmitoleoyl-CoA(4-) + diglyceride (1-18:1, 2-18:1) -> CoA + triglyceride (1-18:1, 2-18:1, 3-16:1) | cytoplasm | - | ARE1 or ARE2 or DGA1 | -
diacylglycerol acyltransferase (1-18:1, 2-18:1, 3-18:0), ER membrane | stearoyl-CoA + diglyceride (1-18:1, 2-18:1) -> CoA + triglyceride (1-18:1, 2-18:1, 3-18:0) | cytoplasm | - | ARE1 or ARE2 or DGA1 | -
diacylglycerol acyltransferase (1-18:1, 2-18:1, 3-18:1), ER membrane | oleoyl-CoA + diglyceride (1-18:1, 2-18:1) -> CoA + triglyceride (1-18:1, 2-18:1, 3-18:1) | cytoplasm | - | ARE1 or ARE2 or DGA1 | -
lysoPA phosphatase (16:0), Golgi membrane | H2O + 1-acyl-sn-glycerol 3-phosphate (16:0) -> phosphate + 2 H+ + 1-monoglyceride (16:0) | cytoplasm | - | LPP1 | -
lysoPA phosphatase (16:1), Golgi membrane | H2O + 1-acyl-sn-glycerol 3-phosphate (16:1) -> phosphate + 2 H+ + 1-monoglyceride (16:1) | cytoplasm | - | LPP1 | -
lysoPA phosphatase (18:0), Golgi membrane | H2O + 1-acyl-sn-glycerol 3-phosphate (18:0) -> phosphate + 2 H+ + 1-monoglyceride (18:0) | cytoplasm | - | LPP1 | -
lysoPA phosphatase (18:1), Golgi membrane | H2O + 1-acyl-sn-glycerol 3-phosphate (18:1) -> phosphate + 2 H+ + 1-monoglyceride (18:1) | cytoplasm | - | LPP1 | -
MAG lipase (1-16:0), lipid particle | H2O + 1-monoglyceride (16:0) -> H+ + palmitate + glycerol | cytoplasm | - | YJU3 | -
MAG lipase (1-18:0), lipid particle | H2O + 1-monoglyceride (18:0) -> H+ + stearate + glycerol | cytoplasm | - | YJU3 | -
MAG lipase (1-18:1), lipid particle | H2O + 1-monoglyceride (18:1) -> H+ + oleate + glycerol | cytoplasm | - | YJU3 | -
PA kinase (1-16:0, 2-16:1), vacuolar membrane | phosphatidate (1-16:0, 2-16:1) + H+ + ATP <-> ADP + 1,2-diacylglycerol 3-diphosphate (1-16:0, 2-16:1) | cytoplasm | - | - | -
PA kinase (1-16:1, 2-16:1), vacuolar membrane | phosphatidate (1-16:1, 2-16:1) + H+ + ATP <-> ADP + 1,2-diacylglycerol 3-diphosphate (1-16:1, 2-16:1) | cytoplasm | - | - | -
PA kinase (1-18:0, 2-16:1), vacuolar membrane | phosphatidate (1-18:0, 2-16:1) + H+ + ATP <-> ADP + 1,2-diacylglycerol 3-diphosphate (1-18:0, 2-16:1) | cytoplasm | - | - | -
PA kinase (1-18:1, 2-16:1), vacuolar membrane | phosphatidate (1-18:1, 2-16:1) + H+ + ATP <-> ADP + 1,2-diacylglycerol 3-diphosphate (1-18:1, 2-16:1) | cytoplasm | - | - | -
PA kinase (1-16:0, 2-18:1), vacuolar membrane | phosphatidate (1-16:0, 2-18:1) + H+ + ATP <-> ADP + 1,2-diacylglycerol 3-diphosphate (1-16:0, 2-18:1) | cytoplasm | - | - | -
PA kinase (1-16:1, 2-18:1), vacuolar membrane | phosphatidate (1-16:1, 2-18:1) + H+ + ATP <-> ADP + 1,2-diacylglycerol 3-diphosphate (1-16:1, 2-18:1) | cytoplasm | - | - | -
PA kinase (1-18:0, 2-18:1), vacuolar membrane | phosphatidate (1-18:0, 2-18:1) + H+ + ATP <-> ADP + 1,2-diacylglycerol 3-diphosphate (1-18:0, 2-18:1) | cytoplasm | - | - | -
PA kinase (1-18:1, 2-18:1), vacuolar membrane | phosphatidate (1-18:1, 2-18:1) + H+ + ATP <-> ADP + 1,2-diacylglycerol 3-diphosphate (1-18:1, 2-18:1) | cytoplasm | - | - | -
D-Glyceraldehyde:NAD+ oxidoreductase | D-glyceraldehyde + H2O + NAD <-> 2 H+ + NADH + D-Glycerate | cytoplasm | - | HFD1 | -
Glycerol-2-phosphate phosphohydrolase | H2O + glycerol 2-phosphate(2-) -> glycerol + phosphate | cytoplasm | - | - | -
glycerol-1-phosphate phosphohydrolase | H2O + glycerol 1-phosphate -> glycerol + phosphate | cytoplasm | - | GPP1 or GPP2 | -
PA phosphatase (1-16:0, 2-16:1), Golgi membrane | phosphatidate (1-16:0, 2-16:1) + H2O -> phosphate + diglyceride (1-16:0, 2-16:1) + 2 H+ | cytoplasm | - | LPP1 | -
PA phosphatase (1-16:0, 2-18:1), Golgi membrane | H2O + phosphatidate (1-16:0, 2-18:1) -> phosphate + diglyceride (1-16:0, 2-18:1) + 2 H+ | cytoplasm | - | LPP1 | -
PA phosphatase (1-16:1, 2-16:1), Golgi membrane | H2O + phosphatidate (1-16:1, 2-16:1) -> phosphate + diglyceride (1-16:1, 2-16:1) + 2 H+ | cytoplasm | - | LPP1 | -
PA phosphatase (1-16:1, 2-18:1), Golgi membrane | H2O + phosphatidate (1-16:1, 2-18:1) -> phosphate + diglyceride (1-16:1, 2-18:1) + 2 H+ | cytoplasm | - | LPP1 | -
PA phosphatase (1-18:0, 2-16:1), Golgi membrane | H2O + phosphatidate (1-18:0, 2-16:1) -> phosphate + diglyceride (1-18:0, 2-16:1) + 2 H+ | cytoplasm | - | LPP1 | -
PA phosphatase (1-18:0, 2-18:1), Golgi membrane | H2O + phosphatidate (1-18:0, 2-18:1) -> phosphate + diglyceride (1-18:0, 2-18:1) + 2 H+ | cytoplasm | - | LPP1 | -
PA phosphatase (1-18:1, 2-16:1), Golgi membrane | H2O + phosphatidate (1-18:1, 2-16:1) -> phosphate + diglyceride (1-18:1, 2-16:1) + 2 H+ | cytoplasm | - | LPP1 | -
PA phosphatase (1-18:1, 2-18:1), Golgi membrane | H2O + phosphatidate (1-18:1, 2-18:1) -> phosphate + diglyceride (1-18:1, 2-18:1) + 2 H+ | cytoplasm | - | LPP1 | -
diacylglycerol acyltransferase (1-16:0, 2-16:1, 3-16:0), lipid particle | palmitoyl-CoA + diglyceride (1-16:0, 2-16:1) -> CoA + triglyceride (1-16:0, 2-16:1, 3-16:0) | cytoplasm | - | DGA1 | -
TAG lipase (1-16:0, 2-16:1, 3-16:0), lipid particle | triglyceride (1-16:0, 2-16:1, 3-16:0) + H2O -> H+ + palmitate + diglyceride (1-16:0, 2-16:1) | cytoplasm | - | LDH1 or TGL4 or TGL3 or TGL5 or ATG15 | -
diacylglycerol acyltransferase (1-16:0, 2-16:1, 3-16:1), lipid particle | palmitoleoyl-CoA(4-) + diglyceride (1-16:0, 2-16:1) -> CoA + triglyceride (1-16:0, 2-16:1, 3-16:1) | cytoplasm | - | DGA1 | -
TAG lipase (1-16:0, 2-16:1, 3-16:1), lipid particle | triglyceride (1-16:0, 2-16:1, 3-16:1) + H2O -> H+ + palmitoleate + diglyceride (1-16:0, 2-16:1) | cytoplasm | - | LDH1 or TGL4 or TGL3 or TGL5 | -
diacylglycerol acyltransferase (1-16:0, 2-16:1, 3-18:0), lipid particle | stearoyl-CoA + diglyceride (1-16:0, 2-16:1) -> CoA + triglyceride (1-16:0, 2-16:1, 3-18:0) | cytoplasm | - | DGA1 | -
TAG lipase (1-16:0, 2-16:1, 3-18:0), lipid particle | triglyceride (1-16:0, 2-16:1, 3-18:0) + H2O -> H+ + stearate + diglyceride (1-16:0, 2-16:1) | cytoplasm | - | LDH1 or TGL4 or TGL3 or TGL5 | -
diacylglycerol acyltransferase (1-16:0, 2-16:1, 3-18:1), lipid particle | oleoyl-CoA + diglyceride (1-16:0, 2-16:1) -> CoA + triglyceride (1-16:0, 2-16:1, 3-18:1) | cytoplasm | - | DGA1 | -
TAG lipase (1-16:0, 2-16:1, 3-18:1), lipid particle | triglyceride (1-16:0, 2-16:1, 3-18:1) + H2O -> H+ + oleate + diglyceride (1-16:0, 2-16:1) | cytoplasm | - | LDH1 or TGL4 or TGL3 or TGL5 | -
diacylglycerol acyltransferase (1-16:0, 2-18:1, 3-16:0), lipid particle | palmitoyl-CoA + diglyceride (1-16:0, 2-18:1) -> CoA + triglyceride (1-16:0, 2-18:1, 3-16:0) | cytoplasm | - | DGA1 | -
TAG lipase (1-16:0, 2-18:1, 3-16:0), lipid particle | triglyceride (1-16:0, 2-18:1, 3-16:0) + H2O -> H+ + palmitate + diglyceride (1-16:0, 2-18:1) | cytoplasm | - | LDH1 or TGL4 or TGL3 or TGL5 | -
diacylglycerol acyltransferase (1-16:0, 2-18:1, 3-16:1), lipid particle | palmitoleoyl-CoA(4-) + diglyceride (1-16:0, 2-18:1) -> CoA + triglyceride (1-16:0, 2-18:1, 3-16:1) | cytoplasm | - | DGA1 | -
TAG lipase (1-16:0, 2-18:1, 3-16:1), lipid particle | triglyceride (1-16:0, 2-18:1, 3-16:1) + H2O -> H+ + palmitoleate + diglyceride (1-16:0, 2-18:1) | cytoplasm | - | LDH1 or TGL4 or TGL3 or TGL5 | -
diacylglycerol acyltransferase (1-16:0, 2-18:1, 3-18:0), lipid particle | stearoyl-CoA + diglyceride (1-16:0, 2-18:1) -> CoA + triglyceride (1-16:0, 2-18:1, 3-18:0) | cytoplasm | - | DGA1 | -
TAG lipase (1-16:0, 2-18:1, 3-18:0), lipid particle | triglyceride (1-16:0, 2-18:1, 3-18:0) + H2O -> H+ + stearate + diglyceride (1-16:0, 2-18:1) | cytoplasm | - | LDH1 or TGL4 or TGL3 or TGL5 | -
diacylglycerol acyltransferase (1-16:0, 2-18:1, 3-18:1), lipid particle | oleoyl-CoA + diglyceride (1-16:0, 2-18:1) -> CoA + triglyceride (1-16:0, 2-18:1, 3-18:1) | cytoplasm | - | DGA1 | -
TAG lipase (1-16:0, 2-18:1, 3-18:1), lipid particle | triglyceride (1-16:0, 2-18:1, 3-18:1) + H2O -> H+ + oleate + diglyceride (1-16:0, 2-18:1) | cytoplasm | - | LDH1 or TGL4 or TGL3 or TGL5 | -
diacylglycerol acyltransferase (1-16:1, 2-16:1, 3-16:0), lipid particle | palmitoyl-CoA + diglyceride (1-16:1, 2-16:1) -> CoA + triglyceride (1-16:1, 2-16:1, 3-16:0) | cytoplasm | - | DGA1 | -
TAG lipase (1-16:1, 2-16:1, 3-16:0), lipid particle | triglyceride (1-16:1, 2-16:1, 3-16:0) + H2O -> H+ + palmitate + diglyceride (1-16:1, 2-16:1) | cytoplasm | - | LDH1 or TGL4 or TGL3 or TGL5 | -
diacylglycerol acyltransferase (1-16:1, 2-16:1, 3-16:1), lipid particle | palmitoleoyl-CoA(4-) + diglyceride (1-16:1, 2-16:1) -> CoA + triglyceride (1-16:1, 2-16:1, 3-16:1) | cytoplasm | - | DGA1 | -
TAG lipase (1-16:1, 2-16:1, 3-16:1), lipid particle | triglyceride (1-16:1, 2-16:1, 3-16:1) + H2O -> H+ + palmitoleate + diglyceride (1-16:1, 2-16:1) | cytoplasm | - | LDH1 or TGL4 or TGL3 or TGL5 | -
diacylglycerol acyltransferase (1-16:1, 2-16:1, 3-18:0), lipid particle | stearoyl-CoA + diglyceride (1-16:1, 2-16:1) -> CoA + triglyceride (1-16:1, 2-16:1, 3-18:0) | cytoplasm | - | DGA1 | -
TAG lipase (1-16:1, 2-16:1, 3-18:0), lipid particle | triglyceride (1-16:1, 2-16:1, 3-18:0) + H2O -> H+ + stearate + diglyceride (1-16:1, 2-16:1) | cytoplasm | - | LDH1 or TGL4 or TGL3 or TGL5 | -
diacylglycerol acyltransferase (1-16:1, 2-16:1, 3-18:1), lipid particle | oleoyl-CoA + diglyceride (1-16:1, 2-16:1) -> CoA + triglyceride (1-16:1, 2-16:1, 3-18:1) | cytoplasm | - | DGA1 | -
TAG lipase (1-16:1, 2-16:1, 3-18:1), lipid particle | triglyceride (1-16:1, 2-16:1, 3-18:1) + H2O -> H+ + oleate + diglyceride (1-16:1, 2-16:1) | cytoplasm | - | LDH1 or TGL4 or TGL3 or TGL5 | -
DAG lipase (1-16:1, 2-16:1), lipid particle | diglyceride (1-16:1, 2-16:1) + H2O -> H+ + palmitoleate + 1-monoglyceride (16:1) | cytoplasm | - | ATG15 or TGL3 | -
MAG lipase (1-16:1), lipid particle | H2O + 1-monoglyceride (16:1) -> H+ + palmitoleate + glycerol | cytoplasm | - | YJU3 | -
diacylglycerol acyltransferase (1-16:1, 2-18:1, 3-16:0), lipid particle | palmitoyl-CoA + diglyceride (1-16:1, 2-18:1) -> CoA + triglyceride (1-16:1, 2-18:1, 3-16:0) | cytoplasm | - | DGA1 | -
TAG lipase (1-16:1, 2-18:1, 3-16:0), lipid particle | triglyceride (1-16:1, 2-18:1, 3-16:0) + H2O -> H+ + palmitate + diglyceride (1-16:1, 2-18:1) | cytoplasm | - | LDH1 or TGL4 or TGL3 or TGL5 | -
diacylglycerol acyltransferase (1-16:1, 2-18:1, 3-16:1), lipid particle | palmitoleoyl-CoA(4-) + diglyceride (1-16:1, 2-18:1) -> CoA + triglyceride (1-16:1, 2-18:1, 3-16:1) | cytoplasm | - | DGA1 | -
TAG lipase (1-16:1, 2-18:1, 3-16:1), lipid particle | triglyceride (1-16:1, 2-18:1, 3-16:1) + H2O -> H+ + palmitoleate + diglyceride (1-16:1, 2-18:1) | cytoplasm | - | LDH1 or TGL4 or TGL3 or TGL5 | -
diacylglycerol acyltransferase (1-16:1, 2-18:1, 3-18:0), lipid particle | stearoyl-CoA + diglyceride (1-16:1, 2-18:1) -> CoA + triglyceride (1-16:1, 2-18:1, 3-18:0) | cytoplasm | - | DGA1 | -
TAG lipase (1-16:1, 2-18:1, 3-18:0), lipid particle | triglyceride (1-16:1, 2-18:1, 3-18:0) + H2O -> H+ + stearate + diglyceride (1-16:1, 2-18:1) | cytoplasm | - | LDH1 or TGL4 or TGL3 or TGL5 | -
diacylglycerol acyltransferase (1-16:1, 2-18:1, 3-18:1), lipid particle | oleoyl-CoA + diglyceride (1-16:1, 2-18:1) -> CoA + triglyceride (1-16:1, 2-18:1, 3-18:1) | cytoplasm | - | DGA1 | -
TAG lipase (1-16:1, 2-18:1, 3-18:1), lipid particle | triglyceride (1-16:1, 2-18:1, 3-18:1) + H2O -> H+ + oleate + diglyceride (1-16:1, 2-18:1) | cytoplasm | - | LDH1 or TGL4 or TGL3 or TGL5 | -
diacylglycerol acyltransferase (1-18:0, 2-16:1, 3-16:0), lipid particle | palmitoyl-CoA + diglyceride (1-18:0, 2-16:1) -> CoA + triglyceride (1-18:0, 2-16:1, 3-16:0) | cytoplasm | - | DGA1 | -
TAG lipase (1-18:0, 2-16:1, 3-16:0), lipid particle | triglyceride (1-18:0, 2-16:1, 3-16:0) + H2O -> H+ + palmitate + diglyceride (1-18:0, 2-16:1) | cytoplasm | - | LDH1 or TGL4 or TGL3 or TGL5 | -
diacylglycerol acyltransferase (1-18:0, 2-16:1, 3-16:1), lipid particle | palmitoleoyl-CoA(4-) + diglyceride (1-18:0, 2-16:1) -> CoA + triglyceride (1-18:0, 2-16:1, 3-16:1) | cytoplasm | - | DGA1 | -
TAG lipase (1-18:0, 2-16:1, 3-16:1), lipid particle | triglyceride (1-18:0, 2-16:1, 3-16:1) + H2O -> H+ + palmitoleate + diglyceride (1-18:0, 2-16:1) | cytoplasm | - | LDH1 or TGL4 or TGL3 or TGL5 | -
diacylglycerol acyltransferase (1-18:0, 2-16:1, 3-18:0), lipid particle | stearoyl-CoA + diglyceride (1-18:0, 2-16:1) -> CoA + triglyceride (1-18:0, 2-16:1, 3-18:0) | cytoplasm | - | DGA1 | -
TAG lipase (1-18:0, 2-16:1, 3-18:0), lipid particle | triglyceride (1-18:0, 2-16:1, 3-18:0) + H2O -> H+ + stearate + diglyceride (1-18:0, 2-16:1) | cytoplasm | - | LDH1 or TGL4 or TGL3 or TGL5 | -
diacylglycerol acyltransferase (1-18:0, 2-16:1, 3-18:1), lipid particle | oleoyl-CoA + diglyceride (1-18:0, 2-16:1) -> CoA + triglyceride (1-18:0, 2-16:1, 3-18:1) | cytoplasm | - | DGA1 | -
TAG lipase (1-18:0, 2-16:1, 3-18:1), lipid particle | triglyceride (1-18:0, 2-16:1, 3-18:1) + H2O -> H+ + oleate + diglyceride (1-18:0, 2-16:1) | cytoplasm | - | LDH1 or TGL4 or TGL3 or TGL5 | -
diacylglycerol acyltransferase (1-18:0, 2-18:1, 3-16:0), lipid particle | palmitoyl-CoA + diglyceride (1-18:0, 2-18:1) -> CoA + triglyceride (1-18:0, 2-18:1, 3-16:0) | cytoplasm | - | DGA1 | -
TAG lipase (1-18:0, 2-18:1, 3-16:0), lipid particle | triglyceride (1-18:0, 2-18:1, 3-16:0) + H2O -> H+ + palmitate + diglyceride (1-18:0, 2-18:1) | cytoplasm | - | LDH1 or TGL4 or TGL3 or TGL5 | -
diacylglycerol acyltransferase (1-18:0, 2-18:1, 3-16:1), lipid particle | palmitoleoyl-CoA(4-) + diglyceride (1-18:0, 2-18:1) -> CoA + triglyceride (1-18:0, 2-18:1, 3-16:1) | cytoplasm | - | DGA1 | -
TAG lipase (1-18:0, 2-18:1, 3-16:1), lipid particle | triglyceride (1-18:0, 2-18:1, 3-16:1) + H2O -> H+ + palmitoleate + diglyceride (1-18:0, 2-18:1) | cytoplasm | - | LDH1 or TGL4 or TGL3 or TGL5 | -
diacylglycerol acyltransferase (1-18:0, 2-18:1, 3-18:0), lipid particle | stearoyl-CoA + diglyceride (1-18:0, 2-18:1) -> CoA + triglyceride (1-18:0, 2-18:1, 3-18:0) | cytoplasm | - | DGA1 | -
TAG lipase (1-18:0, 2-18:1, 3-18:0), lipid particle | triglyceride (1-18:0, 2-18:1, 3-18:0) + H2O -> H+ + stearate + diglyceride (1-18:0, 2-18:1) | cytoplasm | - | LDH1 or TGL4 or TGL3 or TGL5 | -
diacylglycerol acyltransferase (1-18:0, 2-18:1, 3-18:1), lipid particle | oleoyl-CoA + diglyceride (1-18:0, 2-18:1) -> CoA + triglyceride (1-18:0, 2-18:1, 3-18:1) | cytoplasm | - | DGA1 | -
TAG lipase (1-18:0, 2-18:1, 3-18:1), lipid particle | triglyceride (1-18:0, 2-18:1, 3-18:1) + H2O -> H+ + oleate + diglyceride (1-18:0, 2-18:1) | cytoplasm | - | LDH1 or TGL4 or TGL3 or TGL5 | -
diacylglycerol acyltransferase (1-18:1, 2-16:1, 3-16:0), lipid particle | palmitoyl-CoA + diglyceride (1-18:1, 2-16:1) -> CoA + triglyceride (1-18:1, 2-16:1, 3-16:0) | cytoplasm | - | DGA1 | -
TAG lipase (1-18:1, 2-16:1, 3-16:0), lipid particle | triglyceride (1-18:1, 2-16:1, 3-16:0) + H2O -> H+ + palmitate + diglyceride (1-18:1, 2-16:1) | cytoplasm | - | LDH1 or TGL4 or TGL3 or TGL5 | -
diacylglycerol acyltransferase (1-18:1, 2-16:1, 3-16:1), lipid particle | palmitoleoyl-CoA(4-) + diglyceride (1-18:1, 2-16:1) -> CoA + triglyceride (1-18:1, 2-16:1, 3-16:1) | cytoplasm | - | DGA1 | -
TAG lipase (1-18:1, 2-16:1, 3-16:1), lipid particle | triglyceride (1-18:1, 2-16:1, 3-16:1) + H2O -> H+ + palmitoleate + diglyceride (1-18:1, 2-16:1) | cytoplasm | - | LDH1 or TGL4 or TGL3 or TGL5 | -
diacylglycerol acyltransferase (1-18:1, 2-16:1, 3-18:0), lipid particle | stearoyl-CoA + diglyceride (1-18:1, 2-16:1) -> CoA + triglyceride (1-18:1, 2-16:1, 3-18:0) | cytoplasm | - | DGA1 | -
TAG lipase (1-18:1, 2-16:1, 3-18:0), lipid particle | triglyceride (1-18:1, 2-16:1, 3-18:0) + H2O -> H+ + stearate + diglyceride (1-18:1, 2-16:1) | cytoplasm | - | LDH1 or TGL4 or TGL3 or TGL5 | -
diacylglycerol acyltransferase (1-18:1, 2-16:1, 3-18:1), lipid particle | oleoyl-CoA + diglyceride (1-18:1, 2-16:1) -> CoA + triglyceride (1-18:1, 2-16:1, 3-18:1) | cytoplasm | - | DGA1 | -
TAG lipase (1-18:1, 2-16:1, 3-18:1), lipid particle | triglyceride (1-18:1, 2-16:1, 3-18:1) + H2O -> H+ + oleate + diglyceride (1-18:1, 2-16:1) | cytoplasm | - | LDH1 or TGL4 or TGL3 or TGL5 | -
diacylglycerol acyltransferase (1-18:1, 2-18:1, 3-16:0), lipid particle | palmitoyl-CoA + diglyceride (1-18:1, 2-18:1) -> CoA + triglyceride (1-18:1, 2-18:1, 3-16:0) | cytoplasm | - | DGA1 | -
TAG lipase (1-18:1, 2-18:1, 3-16:0), lipid particle | triglyceride (1-18:1, 2-18:1, 3-16:0) + H2O -> H+ + palmitate + diglyceride (1-18:1, 2-18:1) | cytoplasm | - | LDH1 or TGL4 or TGL3 or TGL5 | -
diacylglycerol acyltransferase (1-18:1, 2-18:1, 3-16:1), lipid particle | palmitoleoyl-CoA(4-) + diglyceride (1-18:1, 2-18:1) -> CoA + triglyceride (1-18:1, 2-18:1, 3-16:1) | cytoplasm | - | DGA1 | -
TAG lipase (1-18:1, 2-18:1, 3-16:1), lipid particle | triglyceride (1-18:1, 2-18:1, 3-16:1) + H2O -> H+ + palmitoleate + diglyceride (1-18:1, 2-18:1) | cytoplasm | - | LDH1 or TGL4 or TGL3 or TGL5 | -
diacylglycerol acyltransferase (1-18:1, 2-18:1, 3-18:0), lipid particle | stearoyl-CoA + diglyceride (1-18:1, 2-18:1) -> CoA + triglyceride (1-18:1, 2-18:1, 3-18:0) | cytoplasm | - | DGA1 | -
TAG lipase (1-18:1, 2-18:1, 3-18:0), lipid particle | triglyceride (1-18:1, 2-18:1, 3-18:0) + H2O -> H+ + stearate + diglyceride (1-18:1, 2-18:1) | cytoplasm | - | LDH1 or TGL4 or TGL3 or TGL5 | -
diacylglycerol acyltransferase (1-18:1, 2-18:1, 3-18:1), lipid particle | oleoyl-CoA + diglyceride (1-18:1, 2-18:1) -> CoA + triglyceride (1-18:1, 2-18:1, 3-18:1) | cytoplasm | - | DGA1 | -
TAG lipase (1-18:1, 2-18:1, 3-18:1), lipid particle | triglyceride (1-18:1, 2-18:1, 3-18:1) + H2O -> H+ + oleate + diglyceride (1-18:1, 2-18:1) | cytoplasm | - | LDH1 or TGL4 or TGL3 or TGL5 | -
DGPP phosphatase (1-16:0, 2-16:1), Golgi membrane | H2O + 1,2-diacylglycerol 3-diphosphate (1-16:0, 2-16:1) -> phosphatidate (1-16:0, 2-16:1) + phosphate + 2 H+ | cytoplasm | - | LPP1 | -
PA kinase (1-16:0, 2-16:1), Golgi membrane | phosphatidate (1-16:0, 2-16:1) + H+ + ATP <-> ADP + 1,2-diacylglycerol 3-diphosphate (1-16:0, 2-16:1) | cytoplasm | - | - | -
DGPP phosphatase (1-16:1, 2-16:1), Golgi membrane | H2O + 1,2-diacylglycerol 3-diphosphate (1-16:1, 2-16:1) -> phosphate + phosphatidate (1-16:1, 2-16:1) + 2 H+ | cytoplasm | - | LPP1 | -
PA kinase (1-16:1, 2-16:1), Golgi membrane | phosphatidate (1-16:1, 2-16:1) + H+ + ATP <-> ADP + 1,2-diacylglycerol 3-diphosphate (1-16:1, 2-16:1) | cytoplasm | - | - | -
DGPP phosphatase (1-18:0, 2-16:1), Golgi membrane | H2O + 1,2-diacylglycerol 3-diphosphate (1-18:0, 2-16:1) -> phosphate + phosphatidate (1-18:0, 2-16:1) + 2 H+ | cytoplasm | - | LPP1 | -
PA kinase (1-18:0, 2-16:1), Golgi membrane | phosphatidate (1-18:0, 2-16:1) + H+ + ATP <-> ADP + 1,2-diacylglycerol 3-diphosphate (1-18:0, 2-16:1) | cytoplasm | - | - | -
DGPP phosphatase (1-18:1, 2-16:1), Golgi membrane | H2O + 1,2-diacylglycerol 3-diphosphate (1-18:1, 2-16:1) -> phosphate + phosphatidate (1-18:1, 2-16:1) + 2 H+ | cytoplasm | - | LPP1 | -
PA kinase (1-18:1, 2-16:1), Golgi membrane | phosphatidate (1-18:1, 2-16:1) + H+ + ATP <-> ADP + 1,2-diacylglycerol 3-diphosphate (1-18:1, 2-16:1) | cytoplasm | - | - | -
DGPP phosphatase (1-16:0, 2-18:1), Golgi membrane | H2O + 1,2-diacylglycerol 3-diphosphate (1-16:0, 2-18:1) -> phosphate + phosphatidate (1-16:0, 2-18:1) + 2 H+ | cytoplasm | - | LPP1 | -
PA kinase (1-16:0, 2-18:1), Golgi membrane | phosphatidate (1-16:0, 2-18:1) + H+ + ATP <-> ADP + 1,2-diacylglycerol 3-diphosphate (1-16:0, 2-18:1) | cytoplasm | - | - | -
DGPP phosphatase (1-16:1, 2-18:1), Golgi membrane | H2O + 1,2-diacylglycerol 3-diphosphate (1-16:1, 2-18:1) -> phosphate + phosphatidate (1-16:1, 2-18:1) + 2 H+ | cytoplasm | - | LPP1 | -
PA kinase (1-16:1, 2-18:1), Golgi membrane | phosphatidate (1-16:1, 2-18:1) + H+ + ATP <-> ADP + 1,2-diacylglycerol 3-diphosphate (1-16:1, 2-18:1) | cytoplasm | - | - | -
DGPP phosphatase (1-18:0, 2-18:1), Golgi membrane | H2O + 1,2-diacylglycerol 3-diphosphate (1-18:0, 2-18:1) -> phosphate + phosphatidate (1-18:0, 2-18:1) + 2 H+ | cytoplasm | - | LPP1 | -
PA kinase (1-18:0, 2-18:1), Golgi membrane | phosphatidate (1-18:0, 2-18:1) + H+ + ATP <-> ADP + 1,2-diacylglycerol 3-diphosphate (1-18:0, 2-18:1) | cytoplasm | - | - | -
DGPP phosphatase (1-18:1, 2-18:1), Golgi membrane | H2O + 1,2-diacylglycerol 3-diphosphate (1-18:1, 2-18:1) -> phosphate + phosphatidate (1-18:1, 2-18:1) + 2 H+ | cytoplasm | - | LPP1 | -
PA kinase (1-18:1, 2-18:1), Golgi membrane | phosphatidate (1-18:1, 2-18:1) + H+ + ATP <-> ADP + 1,2-diacylglycerol 3-diphosphate (1-18:1, 2-18:1) | cytoplasm | - | - | -

Genes: YPR1, GRE3, DAK2, DAK1, GUT1, GPP2, GPP1, SCT1, GPT2, ALE1, SLC1, TGL4, TGL5, PAH1, LPP1, ARE1, ARE2, DGA1, LRO1, LDH1, TGL3, ATG15, YJU3, HFD1